Nucleotide interconversion in Enterococcus faecalis WH571
Subsystem of AGORA2 Enterococcus faecalis WH571, a genome-scale metabolic model of Enterococcus faecalis WH571, version 2.01. It holds 67 reactions and 34 genes.

1. 2,3-Cyclic UMP 3-nucleotidohydrolase (23PDE2), EC 3.1.4.16
   2,3-cyclic UMP(1-) + Water => 3-UMP(2-) + proton  (cytosol)
   Genes: UE1_RS06865 or UE1_RS20060

2. 2,3-Cyclic CMP 3-nucleotidohydrolase (23PDE4), EC 3.1.4.16
   2,3-Cyclic CMP + Water => 3-cmp + proton  (cytosol)
   Genes: UE1_RS06865 or UE1_RS20060

3. 2,3-Cyclic AMP 3-nucleotidohydrolase (23PDE7), EC 3.1.4.16
   2,3-Cyclic AMP + Water => 3-AMP(2-) + proton  (cytosol)
   Genes: UE1_RS06865 or UE1_RS20060

4. 2,3-Cyclic GMP 3-nucleotidohydrolase (23PDE9), EC 3.1.4.16
   2,3-Cyclic GMP + Water => 3-GMP + proton  (cytosol)
   Genes: UE1_RS06865 or UE1_RS20060

5. Adenylate Kinase (ADK1), EC 2.7.4.3
   AMP + ATP <=> 2 ADP  (cytosol)
   Genes: 1158631.3.251_17.peg

6. adenylate kinase (Inorganic triphosphate) (ADK2), EC 2.7.4.3
   AMP + triphosphate(5-) <=> ADP + Diphosphate  (cytosol)
   Genes: UE1_RS07530

7. Adentylate Kinase (GTP) (ADK3), EC 2.7.4.10, 2.7.4.4
   AMP + GTP <=> ADP + GDP  (cytosol)
   Genes: 1158631.3.251_17.peg

8. Adenylate Cyclase (ADNCYC), EC 4.6.1.1
   ATP => 3,5-cyclic AMP(1-) + Diphosphate  (cytosol)
   Genes: UE1_RS18455 or UE1_RS18455

9. ADPribose Diphosphatase (ADPRDP), EC 3.6.1.13
   ADPribose + Water => AMP + 2 proton + alpha-D-Ribose 5-phosphate  (cytosol)
   Genes: UE1_RS18855

10. 3, 5-Bisphosphate Nucleotidase (BPNT), EC 3.1.3.7, 3.1.3.97
   Water + adenosine 3,5-bismonophosphate(4-) => AMP + hydrogenphosphate  (cytosol)

11. ATPcytidine 5-Phosphotransferase (CYTDK1), EC 2.7.1.213, 2.7.1.48
   ATP + Cytidine => ADP + CMP + proton  (cytosol)
   Genes: UE1_RS10220

12. cytidine kinase (GTP) (CYTDK2), EC 2.7.1.213, 2.7.1.48
   Cytidine + GTP => CMP + GDP + proton  (cytosol)
   Genes: UE1_RS10220

13. Cytidylate Kinase (CMP) (CYTK1), EC 2.7.4.14, 2.7.4.25
   ATP + CMP <=> ADP + CDP  (cytosol)
   Genes: UE1_RS13965

14. adenylate kinase (CTP) (ADK5)
   AMP + CTP <=> ADP + CDP  (cytosol)
   Genes: 1158631.3.251_17.peg

15. Nucleoside-Diphosphate Kinase (ATP:CDP) (NDPK3), EC 2.7.4.6
   ATP + CDP <=> ADP + CTP  (cytosol)
   Genes: UE1_RS11220

16. ribonucleoside-triphosphate reductase (CTP) (RNTR3), EC 1.17.4.2
   CTP + Reduced thioredoxin => dCTP + Water + Oxidized thioredoxin  (cytosol)
   Genes: UE1_RS19120

17. adenylate kinase (dCTP) (ADK8)
   AMP + dCTP <=> ADP + dCDP  (cytosol)
   Genes: 1158631.3.251_17.peg

18. Cytidylate Kinase (dCMP) (CYTK2), EC 2.7.4.13, 2.7.4.14, 2.7.4.25
   ATP + dCMP <=> ADP + dCDP  (cytosol)
   Genes: UE1_RS13965

19. Nucleoside-Diphosphate Kinase (ATP:dCDP) (NDPK7), EC 2.7.4.6
   ATP + dCDP <=> ADP + dCTP  (cytosol)
   Genes: UE1_RS11220

20. Ribonucleoside-Diphosphate Reductase (CDP) (RNDR3), EC 1.17.4.1
   CDP + Reduced thioredoxin => dCDP + Water + Oxidized thioredoxin  (cytosol)
   Genes: UE1_RS08765 and (UE1_RS08775 or UE1_RS13665) and UE1_RS08770

21. Deoxyuridine Kinase (ATP:Deoxyuridine) (DURIK1), EC 2.7.1.145, 2.7.1.21
   ATP + Deoxyuridine => ADP + dUMP + proton  (cytosol)
   Genes: UE1_RS17900

22. Thymidylate Synthase (TMDS), EC 2.1.1.45
   dUMP + 5,10-Methylenetetrahydrofolate => 7,8-Dihydrofolate + dTMP  (cytosol)
   Genes: 1158631.3.1521_20.peg

23. DTMP Kinase (DTMPK), EC 2.7.4.12, 2.7.4.13, 2.7.4.9
   ATP + dTMP => ADP + dTDP  (cytosol)
   Genes: UE1_RS19170

24. adenylate kinase (dTTP) (ADK10)
   AMP + dTTP <=> ADP + dTDP  (cytosol)
   Genes: 1158631.3.251_17.peg

25. Nucleoside-Diphosphate Kinase (ATP:dTDP) (NDPK4), EC 2.7.4.6
   ATP + dTDP <=> ADP + dTTP  (cytosol)
   Genes: UE1_RS11220

26. Deoxyuridine Phosphorylase (DURIPP), EC 2.4.2.1, 2.4.2.2, 2.4.2.3, 2.4.2.4
   Deoxyuridine + hydrogenphosphate <=> 2-Deoxy-D-ribose 1-phosphate + uracil  (cytosol)
   Genes: (UE1_RS07335 or UE1_RS07340) or UE1_RS07285

27. Nucleoside-Diphosphate Kinase (ATP:GDP) (NDPK1), EC 2.7.4.6
   ATP + GDP <=> ADP + GTP  (cytosol)
   Genes: UE1_RS11220

28. Nucleoside-Diphosphate Kinase (ATP:UDP) (NDPK2), EC 2.7.4.6
   ATP + UDP <=> ADP + UTP  (cytosol)
   Genes: 1158631.3.963_16.peg

29. CTP Synthase (NH3) (CTPS1), EC 6.3.4.2
   ATP + Ammonium + UTP => ADP + CTP + 2 proton + hydrogenphosphate  (cytosol)
   Genes: UE1_RS11860

30. UTPcytidine 5-phosphotransferase (CYTDK4), EC 2.7.1.48
   Cytidine + UTP => CMP + proton + UDP  (cytosol)
   Genes: UE1_RS10220

31. ribonucleoside-triphosphate reductase (UTP) (RNTR4), EC 1.17.4.2
   Reduced thioredoxin + UTP => dUTP + Water + Oxidized thioredoxin  (cytosol)
   Genes: UE1_RS19120

32. adenylate kinase (dUTP) (ADK11)
   AMP + dUTP <=> ADP + dUDP  (cytosol)
   Genes: 1158631.3.251_17.peg

33. Nucleoside-Diphosphate Kinase (ATP:dUDP) (NDPK6), EC 2.7.4.6
   ATP + dUDP <=> ADP + dUTP  (cytosol)
   Genes: UE1_RS11220

34. Uridine triphosphate:AMP phosphotransferase (UTPATPT), EC 2.7.4.10
   AMP + UTP <=> ADP + UDP  (cytosol)
   Genes: 1158631.3.251_17.peg

35. 5-Nucleotidase (AMP) (NTD7), EC 3.1.3.5
   AMP + Water => Adenosine + hydrogenphosphate  (cytosol)
   Genes: UE1_RS06865

36. Purine-Nucleoside Phosphorylase (Adenosine) (PUNP1), EC 2.4.2.1
   Adenosine + hydrogenphosphate <=> Adenine + alpha-D-Ribose 1-phosphate  (cytosol)
   Genes: UE1_RS07340 or UE1_RS07335

37. adenine deaminase (ADD), EC 3.5.4.2
   Adenine + Water + proton => Hypoxanthine + Ammonium  (cytosol)
   Genes: UE1_RS12365

38. hypoxanthine dehydrogenase (HXAND), EC 1.17.1.4
   Water + Hypoxanthine + Nicotinamide adenine dinucleotide => proton + Nicotinamide adenine dinucleotide - reduced + Xanthine  (cytosol)
   Genes: UE1_RS17975 or UE1_RS17975

39. Purine-Nucleoside Phosphorylase (Xanthosine) (PUNP7), EC 2.4.2.-, 2.4.2.1
   hydrogenphosphate + xanthosine <=> alpha-D-Ribose 1-phosphate + Xanthine  (cytosol)
   Genes: UE1_RS07340 or UE1_RS07335

40. Ribonucleoside-Diphosphate Reductase (ADP) (RNDR1), EC 1.17.4.1
   ADP + Reduced thioredoxin => dADP + Water + Oxidized thioredoxin  (cytosol)
   Genes: (UE1_RS13665 or UE1_RS08775) and UE1_RS08770 and UE1_RS08765

41. adenylate kinase (dATP) (ADK7)
   AMP + dATP <=> ADP + dADP  (cytosol)
   Genes: 1158631.3.251_17.peg

42. guanylate kinase (GMPdATP) (GK2), EC 2.7.4.8
   dATP + GMP <=> dADP + GDP  (cytosol)
   Genes: UE1_RS18095 or UE1_RS05160

43. Nucleoside-Diphosphate Kinase (ATP:dADP) (NDPK8), EC 2.7.4.6
   ATP + dADP <=> ADP + dATP  (cytosol)
   Genes: UE1_RS11220

44. ATP:AMP Phosphotransferase Ec:2.7.4.11 (r0345)
   ATP + dAMP(2-) <=> ADP + dADP  (cytosol)
   Genes: UE1_RS07530

45. Ribonucleoside-Diphosphate Reductase (GDP) (RNDR2), EC 1.17.4.1
   GDP + Reduced thioredoxin => dGDP + Water + Oxidized thioredoxin  (cytosol)
   Genes: UE1_RS08765 and (UE1_RS08775 or UE1_RS13665) and UE1_RS08770

46. adenylate kinase (dGTP) (ADK9)
   AMP + dGTP <=> ADP + dGDP  (cytosol)
   Genes: 1158631.3.251_17.peg

47. Deoxyguanylate Kinase (dGMP:ATP) (DGK1), EC 2.7.4.12, 2.7.4.13, 2.7.4.8
   ATP + dGMP <=> ADP + dGDP  (cytosol)
   Genes: UE1_RS18095 or UE1_RS05160

48. Nucleoside-Diphosphate Kinase (ATP:dGDP) (NDPK5), EC 2.7.4.6
   ATP + dGDP <=> ADP + dGTP  (cytosol)
   Genes: UE1_RS11220

49. Ribonucleoside-Diphosphate Reductase (UDP) (RNDR4), EC 1.17.4.1
   Reduced thioredoxin + UDP => dUDP + Water + Oxidized thioredoxin  (cytosol)
   Genes: UE1_RS08765 and (UE1_RS08775 or UE1_RS13665) and UE1_RS08770

50. ribonucleoside-triphosphate reductase (ATP) (RNTR1), EC 1.17.4.2
   ATP + Reduced thioredoxin => dATP + Water + Oxidized thioredoxin  (cytosol)
   Genes: UE1_RS19120

51. ribonucleoside-triphosphate reductase (GTP) (RNTR2), EC 1.17.4.2
   GTP + Reduced thioredoxin => dGTP + Water + Oxidized thioredoxin  (cytosol)
   Genes: UE1_RS19120

52. Thymidine Kinase (ATP:Thymidine) (TMDK1), EC 2.7.1.145, 2.7.1.21
   ATP + Thymidine => ADP + dTMP + proton  (cytosol)
   Genes: UE1_RS17900

53. uridylate kinase (UMP) (URIDK1), EC 2.7.4.22
   ATP + UMP => ADP + UDP  (cytosol)
   Genes: 1158631.3.2162_15.peg

54. Adenylosuccinate Synthase (ADSS), EC 6.3.4.4
   L-aspartate + GTP + IMP => N6-(1,2-Dicarboxyethyl)-AMP + GDP + 2 proton + hydrogenphosphate  (cytosol)
   Genes: 1158631.3.69.peg

55. ITPcytidine 5-phosphotransferase (CYTDK3), EC 2.7.4.14
   Cytidine + ITP(3-) => CMP + proton + IDP(3-)  (cytosol)
   Genes: UE1_RS13965

56. Nucleoside-Diphosphate Kinase (ATP:IDP) (NDPK9), EC 2.7.4.6
   ATP + IDP(3-) <=> ADP + ITP(3-)  (cytosol)
   Genes: UE1_RS11220

57. Deoxyadenosine Deaminase (DADA), EC 3.5.4.4
   2-deoxyadenosine + Water + proton => Deoxyinosine + Ammonium  (cytosol)
   Genes: UE1_RS07275

58. Deoxyadenosine Kinase (DADNK), EC 2.7.1.145, 2.7.1.74, 2.7.1.76
   ATP + 2-deoxyadenosine => ADP + dAMP(2-) + proton  (cytosol)
   Genes: UE1_RS09845 and UE1_RS09845

59. 5-Nucleotidase (dAMP) (NTD6), EC 3.1.3.5, 3.1.3.89
   dAMP(2-) + Water => 2-deoxyadenosine + hydrogenphosphate  (cytosol)
   Genes: UE1_RS06865

60. Guanylate Kinase (GMP:ATP) (GK1), EC 2.7.4.8
   ATP + GMP <=> ADP + GDP  (cytosol)
   Genes: UE1_RS18095 or UE1_RS05160

61. GMP Reductase (GMPR), EC 1.7.1.7
   GMP + 2 proton + Nicotinamide adenine dinucleotide phosphate - reduced => IMP + Nicotinamide adenine dinucleotide phosphate + Ammonium  (cytosol)
   Genes: 1158631.3.2191.peg

62. IMP Dehydrogenase (IMPD), EC 1.1.1.205
   Water + IMP + Nicotinamide adenine dinucleotide => proton + Nicotinamide adenine dinucleotide - reduced + Xanthosine 5-phosphate  (cytosol)
   Genes: 1158631.3.1863_19.peg or 1158631.3.194_19.peg

63. GMP Synthase (GMPS2), EC 6.3.5.2
   ATP + L-glutamine + Water + Xanthosine 5-phosphate => AMP + L-glutamate + GMP + 2 proton + Diphosphate  (cytosol)
   Genes: 1158631.3.7_17.peg

64. 5-Nucleotidase (GMP) (NTD9), EC 3.1.3.5
   GMP + Water => Guanosine + hydrogenphosphate  (cytosol)
   Genes: UE1_RS06865

65. 5-Nucleotidase (XMP) (NTD10), EC 3.1.3.5
   Water + Xanthosine 5-phosphate => hydrogenphosphate + xanthosine  (cytosol)
   Genes: UE1_RS06865

66. 5-Nucleotidase (dGMP) (NTD8), EC 3.1.3.5, 3.1.3.89
   dGMP + Water => Deoxyguanosine + hydrogenphosphate  (cytosol)
   Genes: UE1_RS06865

67. ATP:Deoxyguanosine 5-Phosphotransferase (r0456), EC 2.7.1.113
   ATP + Deoxyguanosine => ADP + dGMP + proton  (cytosol)
   Genes: UE1_RS09845 and UE1_RS09845